One subsystem of Lactobacillus curvatus strain WiKim52 (Tjmoutinho/Lactobacillus), a genome-scale metabolic model of Latilactobacillus curvatus: 4 reactions and 3 genes.
The model file names no subsystems; reactions are grouped by the subsystem or pathway that their identifiers have in BiGG, VMH, KEGG or MetaCyc, so a group may be only a fragment of its pathway.

reaction | equation | compartment | EC | gene rule | PMID
rxn04779 | H2O + H+ + Cyromazine <=> NH3 + N-Cyclopropylammeline | cytosol | 3.5.4.- | 28038_._24_._peg_._1666 | -
rxn04780 | H2O + H+ + N-Cyclopropylammeline <=> NH3 + N-Cyclopropylammelide | cytosol | 3.5.4.- | 28038_._24_._peg_._1666 | -
rxn04781 | H2O + H+ + N-Cyclopropylammelide <=> Cyanuric acid + Cyclopropylamine | cytosol | 3.5.4.- | 28038_._24_._peg_._1666 | -
biuret amidohydrolase | H2O + Biuret <=> NH3 + Allophanate | cytosol | 3.5.1.84 | 28038_._24_._peg_._1683 or 28038_._24_._peg_._941 | -

Subsystem: Atrazine degradation